Cardiolipin Biosynthesis CL(16:0/16:0/16:1(9Z)/20:1(11Z)) (SMP0011572, PW012430)

Organism: Saccharomyces cerevisiae
Category: Metabolic

Summary
The biosynthesis of cardiolipin (CL) begins in the endoplasmic reticulum. Glycerone phosphate interacts with an NADPH resulting in the release of NADP and glycerol 3-phosphate. Glycerol 3-phosphate reacts with glycerol-3-phosphate O-acyltransferase resulting in the release of 1-acyl-sn-glycerol 3-phosphate (lysophosphatidic acid or LysoPA). The resulting compound reacts with an acyl-CoA via lysophosphatidate acyltransferase, resulting in the release of a phosphatidic acid (PA or 1,2-diacyl-sn-glycerol 3-phosphate). Phosphatidic acid is transported to the mitochondrial outer membrane. Once in, it gets transported into the mitochondrial inner membrane. The phosphatidic acid reacts with cytidine triphosphate through a phosphatidate cytidyltransferase resulting in the release of a CDP-diacylglycerol (CDP-DG). The resulting compound reacts with a glycerol 3-phosphate through a CDP-diacylglycerol-glycerol-3-phosphate 3-phosphatidyltransferase resulting in the release of cytidine monophosphate and phosphatidylglycerophosphate (PGP). PGP reacts with phosphatidylglycerophosphatase GEP4 resulting in the release of phosphatidylglycerol (PG). PG reacts with a CDP-DG through a cardiolipin synthase resulting in the release of CL and cytidine monophosphate. Cardiolipin remodelling begins with the removal of an acyl chain to form 1-monolysocardiolipin (1-MLCL) via the lipase Cld1p. This is followed by the enzyme Taz1p transferring an acyl chain from a phospholipid (e.g. phosphatidylcholine) to reform cardiolipin.

Steps
1. Hydrogen Ion + Glycerone phosphate + NADPH => NADP + Glycerol 3-phosphate
2. (2E)-Hexadecenoyl-CoA + Glycerol 3-phosphate => Coenzyme A + 1-palmitoylglycerol 3-phosphate; catalysed by Glycerol-3-phosphate O-acyltransferase (GPT2, SCT1)
3. Palmityl-CoA + 1-palmitoylglycerol 3-phosphate => Coenzyme A + PA(16:0/16:0); catalysed by oleoyl-CoA: lysophosphatidate acyltransferase (LOA1, ALE1, TGL4, SLC1, TGL5)
4. Transport: PA(16:0/16:0) [Mitochondrial Outer Membrane] => PA(16:0/16:0) [Inner Membrane]; transporter: Ups1/Mdm35p heterodimer (UPS1, MDM35)
5. Transport: PA(16:0/16:0) [Endoplasmic Reticulum] => PA(16:0/16:0) [Mitochondrial Outer Membrane]; transporter: ERMES COMPLEX (MMM1, MDM12, MDM10, MDM34)
6. Cytidine triphosphate + Hydrogen Ion + PA(16:0/16:0) => Pyrophosphate + CDP-DG(16:0/16:0); catalysed by Phosphatidate cytidylyltransferase (CDS1, TAM41); EC 2.7.7.41
7. Glycerol 3-phosphate + CDP-DG(16:0/16:0) => Cytidine monophosphate + PGP(16:0/16:0) + Hydrogen Ion; catalysed by CDP-diacylglycerol--glycerol-3-phosphate 3-phosphatidyltransferase (PGS1); EC 2.7.8.5
8. Water + PGP(16:0/16:0) => PG(16:0/16:0) + Phosphate; catalysed by Phosphatidylglycerophosphatase GEP4, mitochondrial (GEP4); EC 3.1.3.27
9. PG(16:0/16:0) + CDP-DG(16:1(9Z)/20:1(11Z)) => Cytidine monophosphate + CL(16:0/16:0/16:1(9Z)/20:1(11Z)) + Hydrogen Ion; catalysed by Cardiolipin synthase (CMP-forming) (CRD1); EC 2.7.8.41
10. CL(16:0/16:0/16:1(9Z)/20:1(11Z)) => CL(16:0/16:0/16:1(9Z)/20:1(11Z)) (the change is not specified)
11. CL(16:0/16:0/16:1(9Z)/20:1(11Z)) => 1-MLCL(0:0/16:0/16:0/16:0); catalysed by lipase Cldp1 (CENPK1137D_3078)
12. 1-MLCL(0:0/16:0/16:0/16:0) => 2-MLCL(16:0/16:0/16:0/0:0)
13. 2-MLCL(16:0/16:0/16:0/0:0) => 2-MLCL(16:0/16:0/16:0/0:0) (the change is not specified)
14. 2-MLCL(16:0/16:0/16:0/0:0) => CL(16:0/16:0/16:1(9Z)/20:1(11Z)); catalysed by transacylase Taz1p (CENPK1137D_1833)

Proteins
Glycerol-3-phosphate O-acyltransferase 2 (GPT2, P36148); Glycerol-3-phosphate O-acyltransferase 1 (SCT1, P32784); acyl-CoA:lyso-phospholipid acyltransferase (ALE1, Q08548); Probable 1-acyl-sn-glycerol-3-phosphate acyltransferase (SLC1, P33333); Lipase 4 (TGL4, P36165); Lysophosphatidic acid:oleoyl-CoA acyltransferase 1 (LOA1, Q06508); Lipase 5 (TGL5, Q12043); CDP-diacylglycerol--glycerol-3-phosphate 3-phosphatidyltransferase (PGS1, P25578); Phosphatidate cytidylyltransferase, mitochondrial (TAM41, P53230); Phosphatidylglycerophosphatase GEP4, mitochondrial (GEP4, P38812); Protein UPS1, mitochondrial (UPS1, Q05776); Mitochondrial distribution and morphology protein 34 (MDM34, P53083); Phosphatidate cytidylyltransferase (CDS1, P38221); Mitochondrial distribution and morphology protein 35 (MDM35, O60200); Maintenance of mitochondrial morphology protein 1 (MMM1, P41800); Mitochondrial distribution and morphology protein 10 (MDM10, P18409); Mitochondrial distribution and morphology protein 12 (MDM12, Q92328); Cardiolipin synthase (CMP-forming) (CRD1, Q07560); lipase Cldp1 (CENPK1137D_3078, N1P9W4); transacylase Taz1p (CENPK1137D_1833, N1NWI7)

Metabolites
(2E)-Hexadecenoyl-CoA; 1-MLCL(0:0/16:0/16:0/16:0); 1-palmitoylglycerol 3-phosphate; 2-MLCL(16:0/16:0/16:0/0:0); CDP-DG(16:0/16:0); CDP-DG(16:1(9Z)/20:1(11Z)); CL(16:0/16:0/16:1(9Z)/20:1(11Z)); Coenzyme A; Cytidine monophosphate; Cytidine triphosphate; Glycerol 3-phosphate; Glycerone phosphate; Hydrogen Ion; NADP; NADPH; PA(16:0/16:0); PG(16:0/16:0); PGP(16:0/16:0); Palmityl-CoA; Phosphate; Pyrophosphate; Water